One subsystem of KBase model GCF_000011325.1, a genome-scale metabolic model of Corynebacterium glutamicum ATCC 13032: 18 reactions.
The model file names no subsystems; reactions are grouped by the subsystem or pathway that their identifiers have in BiGG, VMH, KEGG or MetaCyc, so a group may be only a fragment of its pathway.

1. (R)-3-Hydroxytetradecanoly-[acyl-carrier-protein]:UDP-N-acetyl-glucosamine 3-O-(3-hydroxytetradecanoyl)transferase, EC 2.3.1.129
   UDP-N-acetylglucosamine + H+ + HMA => UDP-3-O-(beta-hydroxymyristoyl)-N-acetylglucosamine + ACP  (cytosol)

2. UDP-3-O-[(3R)-3-hydroxymyristoyl]-N-acetylglucosamine amidohydrolase, EC 3.5.1.108
   H2O + UDP-3-O-(beta-hydroxymyristoyl)-N-acetylglucosamine => Acetate + UDP-3-O-(beta-hydroxymyristoyl)-D-glucosamine  (cytosol)

3. (3R)-3-hydroxymyristoyl-[acyl-carrier protein]:UDP-3-O-[(3R)-3-hydroxymyristoyl]-alpha-D-glucosamine N-acetyltransferase, EC 2.3.1.191
   UDP-3-O-(beta-hydroxymyristoyl)-D-glucosamine + HMA => UDP-2,3-bis(3-hydroxytetradecanoyl)glucosamine + ACP  (cytosol)

4. UDP-2,3-bis(3-hydroxytetradecanoyl)glucosamine:2,3-bis-(3-hydroxytetradecanoyl)-alpha-D-glucosaminyl-1-phosphate 2,3-bis(3-hydroxytetradecanoyl)-glucosaminyltransferase, EC 2.4.1.182
   UDP-2,3-bis(3-hydroxytetradecanoyl)glucosamine + Lipid X => UDP + Lipid A disaccharide  (cytosol)

5. ATP:2,3,2',3'-tetrakis(3-hydroxytetradecanoyl)-D-glucosaminyl-beta-D-1,6-glucosaminyl-alpha-phosphate 4-O'-phosphotransferase, EC 2.7.1.130
   ATP + Lipid A disaccharide => ADP + H+ + Lipid IV(A)  (cytosol)

6. CMP-3-deoxy-D-manno-oct-2-ulosonate:lipid IVA 3-deoxy-D-manno-oct-2-ulosonate transferase, EC 2.4.99.12
   CMP-KDO + Lipid IV(A) => CMP + H+ + KDO-lipid IV(A)  (cytosol)

7. CMP-3-deoxy-D-manno-oct-2-ulosonate:(KDO)-lipid IVA 3-deoxy-D-manno-oct-2-ulosonate transferase, EC 2.4.99.13
   CMP-KDO + KDO-lipid IV(A) => CMP + H+ + kdo2-lipid iva  (cytosol)

8. Endotoxin Synthesis (lauroyl transferase), EC 2.3.1.-, 2.3.1.241
   kdo2-lipid iva + Dodecanoyl-ACP => Lauroyl-KDO2-lipid IV(A) + ACP  (cytosol)

9. Endotoxin Synthesis (myristoyl transferase), EC 2.3.1.-
   Lauroyl-KDO2-lipid IV(A) + Myristoyl-ACP => kdo2-lipid a + ACP  (cytosol)

10. UDP-2,3-bis[(3R)-3-hydroxymyristoyl]-alpha-D-glucosamine 2,3-bis[(3R)-3-hydroxymyristoyl]-beta-D-glucosaminyl 1-phosphate phosphohydrolase, EC 3.6.1.54
   H2O + UDP-2,3-bis(3-hydroxytetradecanoyl)glucosamine => 2 H+ + UMP + Lipid X  (cytosol)

11. D-glycero-beta-D-manno-heptose-7-phosphate aldose-ketose-isomerase, EC 5.3.1.28
   Sedoheptulose7-phosphate => D-Glycero-D-manno-heptose7-phosphate  (cytosol)

12. ATP:D-glycero-beta-D-manno-heptose 7-phosphate 1-phosphotransferase, EC 2.7.1.167
   ATP + D-Glycero-D-manno-heptose7-phosphate => ADP + H+ + D-Glycero-D-manno-heptose1-7-bisphosphate  (cytosol)

13. D-glycero-beta-D-manno-heptose 1,7-bisphosphate 7-phosphohydrolase, EC 3.1.3.82
   H2O + D-Glycero-D-manno-heptose1-7-bisphosphate => Phosphate + D-Glycero-D-manno-heptose1-phosphate  (cytosol)

14. ATP:D-glycero-beta-D-manno-heptose 1-phosphate adenylyltransferase, EC 2.7.7.70
   ATP + D-Glycero-D-manno-heptose1-phosphate => PPi + ADP-D-glycero-D-manno-heptose  (cytosol)

15. ADP-D-glycero-D-manno-heptose 6-epimerase, EC 5.1.3.20
   ADP-D-glycero-D-manno-heptose => ADP-L-glycero-D-manno-heptose  (cytosol)

16. phosphoenolpyruvate:D-arabinose-5-phosphate C-(1-carboxyvinyl)transferase (phosphate-hydrolysing, 2-carboxy-2-oxoethyl-forming), EC 2.5.1.55, 4.1.2.16
   H2O + Phosphoenolpyruvate + D-Arabinose5-phosphate => Phosphate + 3-Deoxy-D-manno-octulosonate8-phosphate  (cytosol)

17. 3-Deoxy-D-manno-octulosonate-8-phosphate 8-phosphohydrolase, EC 3.1.3.45
   H2O + 3-Deoxy-D-manno-octulosonate8-phosphate => Phosphate + KDO  (cytosol)

18. CTP:3-deoxy-D-manno-octulosonate cytidylyltransferase, EC 2.7.7.38
   CTP + KDO => PPi + H+ + CMP-KDO  (cytosol)

Subsystem: Lipopolysaccharide biosynthesis